Pathway: Metabolic pathways - Myxococcus landrumensis (part 3 of 4)
KEGG pathway mlan01100
Organism: Myxococcus landrumensis (Prokaryotes > Bacteria > Myxococcota > Myxococcus)
Projected from a reference pathway through KEGG orthologs, so not all of it need apply to this organism.
Only part of this genome's gene assignments is listed here.

Further reactions:
* Very-long-chain trans-2-enoyl-[acyl-carrier protein] => Very-long-chain acyl-[acyl-carrier protein]. Very-long-chain acyl-[acyl-carrier protein] + NAD+ <=> Very-long-chain trans-2-enoyl-[acyl-carrier protein] + NADH + H+ (R13265, EC 1.3.1.118). Catalysed by meromycolic acid enoyl-[acyl-carrier protein] reductase: fabI.
* Ultra-long-chain mono-unsaturated trans-2-enoyl-[acyl-carrier protein] <=> Ultra-long-chain mono-unsaturated acyl-[acyl-carrier protein]. Ultra-long-chain mono-unsaturated acyl-[acyl-carrier protein] + NAD+ <=> Ultra-long-chain mono-unsaturated trans-2-enoyl-[acyl-carrier protein] + NADH + H+ (R13269, EC 1.3.1.118). Catalysed by meromycolic acid enoyl-[acyl-carrier protein] reductase: fabI.
* Ultra-long-chain di-unsaturated trans-2-enoyl-[acyl-carrier protein] <=> Ultra-long-chain di-unsaturated acyl-[acyl-carrier protein]. Ultra-long-chain di-unsaturated acyl-[acyl-carrier protein] + NAD+ <=> Ultra-long-chain di-unsaturated trans-2-enoyl-[acyl-carrier protein] + NADH + H+ (R13273, EC 1.3.1.118). Catalysed by meromycolic acid enoyl-[acyl-carrier protein] reductase: fabI.
* 2-Oxoglutarate <=> L-Glutamate. L-Glutamate + NADP+ + H2O <=> 2-Oxoglutarate + Ammonia + NADPH + H+ (R00248, EC 1.4.1.13). Catalysed by glutamate synthase (NADPH) large chain: gltB (JY572_06745).
* 6-(Hydroxymethyl)-7,8-dihydropterin <=> 6-Hydroxymethyl-7,8-dihydropterin diphosphate. ATP + 6-(Hydroxymethyl)-7,8-dihydropterin <=> AMP + 6-Hydroxymethyl-7,8-dihydropterin diphosphate (R03503, EC 2.7.6.3). Catalysed by 2-amino-4-hydroxy-6-hydroxymethyldihydropteridine diphosphokinase: folK (JY572_34275).
* 6-(Hydroxymethyl)-7,8-dihydropterin <=> Dihydropteroate. 6-(Hydroxymethyl)-7,8-dihydropterin + 4-Aminobenzoate <=> Dihydropteroate + H2O (R03066, EC 2.5.1.15). Catalysed by dihydropteroate synthase: folP (JY572_02390).
* 6-Hydroxymethyl-7,8-dihydropterin diphosphate <=> Dihydropteroate. 6-Hydroxymethyl-7,8-dihydropterin diphosphate + 4-Aminobenzoate <=> Diphosphate + Dihydropteroate (R03067, EC 2.5.1.15). Catalysed by dihydropteroate synthase: folP.
* 5'-Methylthioadenosine <=> S-Methyl-5-thio-D-ribose 1-phosphate. 5'-Methylthioadenosine + Orthophosphate <=> Adenine + S-Methyl-5-thio-D-ribose 1-phosphate (R01402, EC 2.4.2.28). Catalysed by purine-nucleoside/S-methyl-5'-thioadenosine phosphorylase / adenosine deaminase: pgeF.
* S-Methyl-5-thio-D-ribose 1-phosphate <=> S-Methyl-5-thio-D-ribulose 1-phosphate (R04420, EC 5.3.1.23). Catalysed by methylthioribose-1-phosphate isomerase: mtnA (JY572_32285).
* Uroporphyrinogen III <=> Precorrin 2. 2 S-Adenosyl-L-methionine + Uroporphyrinogen III <=> 2 S-Adenosyl-L-homocysteine + Precorrin 2 (R03194, EC 2.1.1.107). Catalysed by uroporphyrin-III C-methyltransferase: cobA (JY572_12950).
* 15-cis-Phytoene <=> all-trans-Phytofluene. 15-cis-Phytoene + Acceptor <=> all-trans-Phytofluene + Reduced acceptor (R09692, EC 1.3.99.28, 1.3.99.29, 1.3.99.31). Catalysed by phytoene desaturase: crtI (JY572_07255), crtI (JY572_22035), crtI (JY572_29570).
* all-trans-Phytofluene <=> all-trans-zeta-Carotene. all-trans-Phytofluene + Acceptor <=> all-trans-zeta-Carotene + Reduced acceptor (R04787, EC 1.3.99.28, 1.3.99.29, 1.3.99.31). Catalysed by phytoene desaturase: crtI.
* all-trans-zeta-Carotene <=> all-trans-Neurosporene. all-trans-zeta-Carotene + Reduced acceptor + Oxygen <=> all-trans-Neurosporene + 2 H2O + Acceptor (R04798, EC 1.3.99.26, 1.3.99.28, 1.3.99.31). Catalysed by phytoene desaturase: crtI.
* all-trans-Neurosporene <=> Lycopene. all-trans-Neurosporene + Reduced acceptor + Oxygen <=> Lycopene + Acceptor + 2 H2O (R04800, EC 1.3.99.26, 1.3.99.31). Catalysed by phytoene desaturase: crtI.
* (R)-Mevalonate <=> (R)-5-Phosphomevalonate. ATP + (R)-Mevalonate <=> ADP + (R)-5-Phosphomevalonate (R02245, EC 2.7.1.36). Catalysed by mevalonate kinase: mvk (JY572_39750).
* Pyruvate <=> (S)-2-Acetolactate. (S)-2-Acetolactate + CO2 <=> 2 Pyruvate (R00226, EC 2.2.1.6). Catalysed by acetolactate synthase I/II/III large subunit: JY572_10040.
* 2-Oxobutanoate <=> (S)-2-Aceto-2-hydroxybutanoate. Pyruvate + 2-Oxobutanoate <=> (S)-2-Aceto-2-hydroxybutanoate + CO2 (R08648, EC 2.2.1.6). Catalysed by acetolactate synthase I/II/III large subunit: JY572_10040.
* D-Fructose 6-phosphate <=> D-Fructose 1,6-bisphosphate. ATP + D-Fructose 6-phosphate <=> ADP + D-Fructose 1,6-bisphosphate (R00756, EC 2.7.1.11). Catalysed by ATP-dependent phosphofructokinase / diphosphate-dependent phosphofructokinase: JY572_07090.
* N-(5'-Phospho-D-1'-ribulosylformimino)-5-amino-1-(5''-phospho-D-ribosyl)-4-imidazolecarboxamide <=> D-erythro-1-(Imidazol-4-yl)glycerol 3-phosphate. N-(5'-Phospho-D-1'-ribulosylformimino)-5-amino-1-(5''-phospho-D-ribosyl)-4-imidazolecarboxamide + L-Glutamine <=> D-erythro-1-(Imidazol-4-yl)glycerol 3-phosphate + 1-(5'-Phosphoribosyl)-5-amino-4-imidazolecarboxamide + L-Glutamate (R04558, EC 4.3.2.10). Catalysed by imidazole glycerol-phosphate synthase subunit HisF: hisF (JY572_07995); imidazole glycerol-phosphate synthase subunit HisH: hisH (JY572_08010).
* L-Histidinol phosphate <=> L-Histidinol. L-Histidinol phosphate + H2O <=> L-Histidinol + Orthophosphate (R03013, EC 3.1.3.15). Catalysed by histidinol-phosphatase: hisN (JY572_07990).
* L-Histidinol <=> L-Histidinal. L-Histidinol + NAD+ <=> L-Histidinal + NADH + H+ (R03012, EC 1.1.1.23). Catalysed by histidinol dehydrogenase: hisD (JY572_08020).
* L-Histidinal <=> L-Histidine. L-Histidinal + H2O + NAD+ <=> L-Histidine + NADH + H+ (R01163, EC 1.1.1.23). Catalysed by histidinol dehydrogenase: hisD.
* D-Glycerate <=> 2-Phospho-D-glycerate. D-Glycerate + ATP <=> 2-Phospho-D-glycerate + ADP (R08572, EC 2.7.1.165). Catalysed by glycerate 2-kinase: JY572_36190.
* Glycolate + Oxygen <=> Glyoxylate + Hydrogen peroxide (R00475, EC 1.1.3.15). Catalysed by glycolate dehydrogenase FAD-linked subunit: JY572_09585, JY572_26905.
* 3-Hydroxyglutaryl-[acp] methyl ester <=> Enoylglutaryl-[acp] methyl ester. 3-Hydroxyglutaryl-[acp] methyl ester <=> Enoylglutaryl-[acp] methyl ester + H2O (R10117, EC 4.2.1.59). Catalysed by 3-hydroxyacyl-[acyl-carrier-protein] dehydratase: fabZ.
* 3-Hydroxypimeloyl-[acp] methyl ester <=> Enoylpimeloyl-[acp] methyl ester. 3-Hydroxypimeloyl-[acp] methyl ester <=> Enoylpimeloyl-[acp] methyl ester + H2O (R10121, EC 4.2.1.59). Catalysed by 3-hydroxyacyl-[acyl-carrier-protein] dehydratase: fabZ.
* L-Proline <=> L-Prolyl-[pcp]. L-Proline + Peptidyl-carrier protein + ATP <=> L-Prolyl-[pcp] + AMP + Diphosphate (R06746, EC 6.2.1.53). Catalysed by L-proline---[L-prolyl-carrier protein] ligase: JY572_36870.
* GTP <=> 2,5-Diamino-6-(5-phospho-D-ribosylamino)pyrimidin-4(3H)-one. GTP + 4 H2O <=> Formate + 2,5-Diamino-6-(5-phospho-D-ribosylamino)pyrimidin-4(3H)-one + 2 Orthophosphate (R00425, EC 3.5.4.25). Catalysed by GTP cyclohydrolase II: ribA (JY572_07940); 3,4-dihydroxy 2-butanone 4-phosphate synthase / GTP cyclohydrolase II: ribB (JY572_04130).
* 2,5-Diamino-6-(5-phospho-D-ribosylamino)pyrimidin-4(3H)-one <=> 5-Amino-6-(5'-phosphoribosylamino)uracil. 2,5-Diamino-6-(5-phospho-D-ribosylamino)pyrimidin-4(3H)-one + H2O <=> 5-Amino-6-(5'-phosphoribosylamino)uracil + Ammonia (R03459, EC 3.5.4.26). Catalysed by diaminohydroxyphosphoribosylaminopyrimidine deaminase / 5-amino-6-(5-phosphoribosylamino)uracil reductase: ribD (JY572_00515).
* 5-Amino-6-(5'-phosphoribosylamino)uracil <=> 5-Amino-6-(5'-phospho-D-ribitylamino)uracil. 5-Amino-6-(5'-phospho-D-ribitylamino)uracil + NADP+ <=> 5-Amino-6-(5'-phosphoribosylamino)uracil + NADPH + H+ (R03458, EC 1.1.1.193). Catalysed by diaminohydroxyphosphoribosylaminopyrimidine deaminase / 5-amino-6-(5-phosphoribosylamino)uracil reductase: ribD.
* D-Ribulose 5-phosphate <=> L-3,4-Dihydroxybutan-2-one 4-phosphate. D-Ribulose 5-phosphate <=> L-3,4-Dihydroxybutan-2-one 4-phosphate + Formate (R07281, EC 4.1.99.12). Catalysed by 3,4-dihydroxy 2-butanone 4-phosphate synthase / GTP cyclohydrolase II: ribB.
* 5-Amino-6-(1-D-ribitylamino)uracil + L-3,4-Dihydroxybutan-2-one 4-phosphate <=> 6,7-Dimethyl-8-(D-ribityl)lumazine. 5-Amino-6-(1-D-ribitylamino)uracil + L-3,4-Dihydroxybutan-2-one 4-phosphate <=> 6,7-Dimethyl-8-(D-ribityl)lumazine + 2 H2O + Orthophosphate (R04457, EC 2.5.1.78). Catalysed by 6,7-dimethyl-8-ribityllumazine synthase: ribE (JY572_00525).
* 1-Deoxy-D-xylulose 5-phosphate + Iminoglycine + Thiocarboxy-[sulfur-carrier protein] <=> 2-[(2R,5Z)-2-Carboxy-4-methylthiazol-5(2H)-ylidene]ethyl phosphate. 1-Deoxy-D-xylulose 5-phosphate + Iminoglycine + Thiocarboxy-[sulfur-carrier protein] <=> 2-[(2R,5Z)-2-Carboxy-4-methylthiazol-5(2H)-ylidene]ethyl phosphate + Sulfur-carrier protein + 2 H2O (R10247, EC 2.8.1.10). Catalysed by thiazole synthase: JY572_03350.
* Aminoimidazole ribotide <=> 4-Amino-2-methyl-5-(phosphooxymethyl)pyrimidine. Aminoimidazole ribotide + S-Adenosyl-L-methionine <=> 4-Amino-2-methyl-5-(phosphooxymethyl)pyrimidine + 5'-Deoxyadenosine + L-Methionine + Formate + CO (R03472, EC 4.1.99.17). Catalysed by phosphomethylpyrimidine synthase: thiC (JY572_08050).
* Thiamin monophosphate <=> Thiamin diphosphate. ATP + Thiamin monophosphate <=> ADP + Thiamin diphosphate (R00617, EC 2.7.4.16). Catalysed by thiamine-monophosphate kinase: thiL (JY572_30820).
* 2-Methoxy-6-all-trans-polyprenyl-1,4-benzoquinol <=> 5-Methoxy-2-methyl-3-(all-trans-polyprenyl)benzene-1,4-diol. S-Adenosyl-L-methionine + 2-Methoxy-6-all-trans-polyprenyl-1,4-benzoquinol <=> S-Adenosyl-L-homocysteine + 5-Methoxy-2-methyl-3-(all-trans-polyprenyl)benzene-1,4-diol (R09737, EC 2.1.1.201). Catalysed by demethylmenaquinone methyltransferase / 2-methoxy-6-polyprenyl-1,4-benzoquinol methylase: ubiE.
* meso-2,6-Diaminoheptanedioate <=> L-Lysine. meso-2,6-Diaminoheptanedioate <=> L-Lysine + CO2 (R00451, EC 4.1.1.20). Catalysed by diaminopimelate decarboxylase: JY572_00255, lysA (JY572_34255).
* 2,3,4,5-Tetrahydrodipicolinate <=> N-Succinyl-2-L-amino-6-oxoheptanedioate. Succinyl-CoA + 2,3,4,5-Tetrahydrodipicolinate + H2O <=> CoA + N-Succinyl-2-L-amino-6-oxoheptanedioate (R04365, EC 2.3.1.117). Catalysed by 2,3,4,5-tetrahydropyridine-2,6-dicarboxylate N-succinyltransferase: JY572_30375.
* L-Homocysteine <=> L-Methionine. 5-Methyltetrahydrofolate + L-Homocysteine <=> Tetrahydrofolate + L-Methionine (R00946, EC 2.1.1.13). Catalysed by 5-methyltetrahydrofolate--homocysteine methyltransferase: metH (JY572_15415).
* Dimethylbenzimidazole <=> N1-(5-Phospho-alpha-D-ribosyl)-5,6-dimethylbenzimidazole. Nicotinate D-ribonucleotide + Dimethylbenzimidazole <=> Nicotinate + N1-(5-Phospho-alpha-D-ribosyl)-5,6-dimethylbenzimidazole + H+ (R04148, EC 2.4.2.21). Catalysed by nicotinate-nucleotide--dimethylbenzimidazole phosphoribosyltransferase: cobT (JY572_21630).
* Adenosine-GDP-cobinamide + alpha-Ribazole <=> Cobamide coenzyme. Cobamide coenzyme + GMP <=> Adenosine-GDP-cobinamide + alpha-Ribazole (R05223, EC 2.7.8.26). Catalysed by adenosylcobinamide-GDP ribazoletransferase: cobS (JY572_21635).
* 4-Methyl-2-oxopentanoate + Thiamin diphosphate <=> 3-Methyl-1-hydroxybutyl-ThPP + CO2 (R07601, EC 1.2.4.4). Catalysed by 2-oxoisovalerate dehydrogenase E1 component subunit alpha: JY572_01535.
* 3-Methyl-1-hydroxybutyl-ThPP + Enzyme N6-(lipoyl)lysine <=> [Dihydrolipoyllysine-residue (2-methylpropanoyl)transferase] S-(3-methylbutanoyl)dihydrolipoyllysine + Thiamin diphosphate (R07602, EC 1.2.4.4). Catalysed by 2-oxoisovalerate dehydrogenase E1 component subunit alpha: JY572_01535.
* 3-Methylbutanoyl-CoA <=> 3-Methylcrotonyl-CoA. 3-Methylbutanoyl-CoA + FAD <=> 3-Methylcrotonyl-CoA + FADH2 (R04095, EC 1.3.8.7). Catalysed by acyl-CoA dehydrogenase: JY572_09100.
* Isopenicillin N <=> Penicillin N (R04147, EC 5.1.1.17). Catalysed by isopenicillin-N epimerase: JY572_35280.
* D-Glyceraldehyde 3-phosphate + Pyruvate <=> 1-Deoxy-D-xylulose 5-phosphate. Pyruvate + D-Glyceraldehyde 3-phosphate <=> 1-Deoxy-D-xylulose 5-phosphate + CO2 (R05636, EC 2.2.1.7). Catalysed by 1-deoxy-D-xylulose-5-phosphate synthase: JY572_01160.
* trans,trans-Farnesyl diphosphate <=> Pentalenene. trans,trans-Farnesyl diphosphate <=> Pentalenene + Diphosphate (R02305, EC 4.2.3.7). Catalysed by pentalenene synthase: JY572_00075.
* N-Acetyl-L-glutamate <=> N-Acetyl-L-glutamate 5-phosphate. ATP + N-Acetyl-L-glutamate <=> ADP + N-Acetyl-L-glutamate 5-phosphate (R02649, EC 2.7.2.8). Catalysed by acetylglutamate kinase: argB (JY572_39315).
* 3-Methyl-2-oxobutanoic acid <=> 2-Dehydropantoate. 5,10-Methylenetetrahydrofolate + 3-Methyl-2-oxobutanoic acid + H2O <=> Tetrahydrofolate + 2-Dehydropantoate (R01226, EC 2.1.2.11). Catalysed by 3-methyl-2-oxobutanoate hydroxymethyltransferase: panB (JY572_14965).
* Phosphoenolpyruvate + D-Erythrose 4-phosphate <=> 2-Dehydro-3-deoxy-D-arabino-heptonate 7-phosphate. Phosphoenolpyruvate + D-Erythrose 4-phosphate + H2O <=> 2-Dehydro-3-deoxy-D-arabino-heptonate 7-phosphate + Orthophosphate (R01826, EC 2.5.1.54). Catalysed by 3-deoxy-7-phosphoheptulonate synthase: JY572_05175.
* 5-O-(1-Carboxyvinyl)-3-phosphoshikimate <=> Chorismate. 5-O-(1-Carboxyvinyl)-3-phosphoshikimate <=> Chorismate + Orthophosphate (R01714, EC 4.2.3.5). Catalysed by chorismate synthase: aroC (JY572_04530).
* D-Glucose 1-phosphate <=> UDP-glucose. UTP + D-Glucose 1-phosphate <=> Diphosphate + UDP-glucose (R00289, EC 2.7.7.9). Catalysed by UTP--glucose-1-phosphate uridylyltransferase: galU (JY572_19145).
* 10-Formyltetrahydrofolate <=> 5,10-Methenyltetrahydrofolate. 5,10-Methenyltetrahydrofolate + H2O <=> 10-Formyltetrahydrofolate + H+ (R01655, EC 3.5.4.9). Catalysed by methylenetetrahydrofolate dehydrogenase (NADP+) / methenyltetrahydrofolate cyclohydrolase: folD (JY572_01770), folD (JY572_09185).
* 5,10-Methenyltetrahydrofolate <=> 5,10-Methylenetetrahydrofolate. 5,10-Methylenetetrahydrofolate + NADP+ <=> 5,10-Methenyltetrahydrofolate + NADPH (R01220, EC 1.5.1.5). Catalysed by methylenetetrahydrofolate dehydrogenase (NADP+) / methenyltetrahydrofolate cyclohydrolase: folD.
* 5,10-Methylenetetrahydrofolate <=> 5-Methyltetrahydrofolate. 5-Methyltetrahydrofolate + NAD+ <=> 5,10-Methylenetetrahydrofolate + NADH + H+ (R07168, EC 1.5.1.54). Catalysed by methylenetetrahydrofolate reductase (NADH): metF (JY572_09145).
* (R)-5-Diphosphomevalonate <=> Isopentenyl diphosphate. ATP + (R)-5-Diphosphomevalonate <=> ADP + Orthophosphate + Isopentenyl diphosphate + CO2 (R01121, EC 4.1.1.33). Catalysed by diphosphomevalonate decarboxylase: mvaD (JY572_39755).
* Thiamin monophosphate <=> Thiamine. Thiamin monophosphate + H2O <=> Thiamine + Orthophosphate (R02135, EC 3.1.3.100). Catalysed by ribosome biogenesis GTPase / thiamine phosphate phosphatase: rsgA (JY572_13265).
* Orotate + 5-Phospho-alpha-D-ribose 1-diphosphate <=> Orotidine 5'-phosphate. Orotidine 5'-phosphate + Diphosphate <=> Orotate + 5-Phospho-alpha-D-ribose 1-diphosphate (R01870, EC 2.4.2.10). Catalysed by orotate phosphoribosyltransferase: pyrE (JY572_01210).
* Orotidine 5'-phosphate <=> UMP. Orotidine 5'-phosphate <=> UMP + CO2 (R00965, EC 4.1.1.23). Catalysed by orotidine-5'-phosphate decarboxylase: pyrF (JY572_34350).
* 7,8-Dihydroneopterin 3'-triphosphate <=> 6-Pyruvoyltetrahydropterin. 7,8-Dihydroneopterin 3'-triphosphate <=> 6-Pyruvoyltetrahydropterin + Triphosphate (R04286, EC 4.2.3.12). Catalysed by 6-pyruvoyltetrahydropterin/6-carboxytetrahydropterin synthase: queD, JY572_39640.
* L-Serine <=> O-Acetyl-L-serine. L-Serine + Acetyl-CoA <=> O-Acetyl-L-serine + CoA (R00586, EC 2.3.1.30). Catalysed by serine O-acetyltransferase: JY572_17925, JY572_26950, JY572_35040.
* Lycopene <=> 1-Hydroxy-1,2-dihydrolycopene. Lycopene + H2O <=> 1-Hydroxy-1,2-dihydrolycopene (R07519, EC 4.2.1.131). Catalysed by carotenoid 1,2-hydratase: JY572_22020.
* Anhydrorhodovibrin <=> Rhodovibrin. Anhydrorhodovibrin + H2O <=> Rhodovibrin (R07522, EC 4.2.1.131). Catalysed by carotenoid 1,2-hydratase: JY572_22020.
* (2R)-3-Sulfolactate <=> 3-Sulfopyruvate. (2R)-3-Sulfolactate + NAD+ <=> 3-Sulfopyruvate + NADH + H+ (R07136, EC 1.1.1.37). Catalysed by malate dehydrogenase: mdh.
* D-glycero-beta-D-manno-Heptose 1-phosphate <=> ADP-D-glycero-beta-D-manno-heptose. ATP + D-glycero-beta-D-manno-Heptose 1-phosphate <=> Diphosphate + ADP-D-glycero-beta-D-manno-heptose (R05644, EC 2.7.7.70). Catalysed by D-glycero-beta-D-manno-heptose 1-phosphate adenylyltransferase: JY572_00795.
* 4-Maleylacetoacetate <=> 4-Fumarylacetoacetate (R03181, EC 5.2.1.2). Catalysed by maleylacetoacetate isomerase: maiA (JY572_32450).
* L-Aspartate <=> beta-Alanine. L-Aspartate <=> beta-Alanine + CO2 (R00489, EC 4.1.1.11). Catalysed by aspartate 1-decarboxylase: JY572_30155.
* N-Acylsphingosine <=> Sphingosine. N-Acylsphingosine + H2O <=> Fatty acid + Sphingosine (R01494, EC 3.5.1.23). Catalysed by neutral ceramidase: JY572_23530.
* N2-Succinyl-L-arginine <=> N2-Succinyl-L-ornithine. N2-Succinyl-L-arginine + 2 H2O <=> N2-Succinyl-L-ornithine + CO2 + 2 Ammonia (R04189, EC 3.5.3.23). Catalysed by succinylarginine dihydrolase: astB (JY572_21035).
* IPA imine <=> Protodeoxyviolaceinic acid. 2 IPA imine <=> Protodeoxyviolaceinic acid (R11131). Catalysed by violacein biosynthesis protein VioB: vioB (JY572_17180); violacein biosynthesis protein VioE: vioE (JY572_17190).
* 8-Amino-7-(carboxyamino)nonanoate <=> Dethiobiotin. 8-Amino-7-(carboxyamino)nonanoate + ATP <=> Dethiobiotin + ADP + Orthophosphate (R12934, EC 6.3.3.3). Catalysed by dethiobiotin synthetase: bioD.
* L-Histidine <=> Hercynine. L-Histidine + 3 S-Adenosyl-L-methionine + H+ <=> Hercynine + 3 S-Adenosyl-L-homocysteine (R01169, EC 2.1.1.44). Catalysed by L-histidine Nalpha-methyltransferase: egtD (JY572_26795).
* gamma-L-Glutamyl-L-cysteine + Hercynine <=> gamma-L-Glutamyl-S-(hercyn-2-yl)-L-cysteine S-oxide. Hercynine + gamma-L-Glutamyl-L-cysteine + Oxygen <=> gamma-L-Glutamyl-S-(hercyn-2-yl)-L-cysteine S-oxide + H2O (R11013, EC 1.14.99.50). Catalysed by gamma-glutamyl hercynylcysteine S-oxide synthase: egtB (JY572_26800).
* GDP-mannose <=> GDP-4-dehydro-6-deoxy-D-mannose. GDP-mannose <=> GDP-4-dehydro-6-deoxy-D-mannose + H2O (R00888, EC 4.2.1.47). Catalysed by GDPmannose 4,6-dehydratase: gmd (JY572_37495).
* gamma-Carotene <=> 1'-Hydroxy-gamma-carotene. gamma-Carotene + H2O <=> 1'-Hydroxy-gamma-carotene (R07516, EC 4.2.1.131). Catalysed by carotenoid 1,2-hydratase: JY572_22020.
* S-Adenosyl-L-methionine <=> S-Adenosyl-L-homocysteine. S-Adenosyl-L-methionine + DNA cytosine <=> S-Adenosyl-L-homocysteine + 5-Methylcytosine in DNA (R04858, EC 2.1.1.37). Catalysed by DNA (cytosine-5)-methyltransferase 1: JY572_37185.
* L-Glutamate <=> L-Glutamyl 5-phosphate. ATP + L-Glutamate <=> ADP + L-Glutamyl 5-phosphate (R00239, EC 2.7.2.11). Catalysed by glutamate 5-kinase: proB (JY572_19475).
* UDP-alpha-D-galactose <=> UDP-glucose. UDP-glucose <=> UDP-alpha-D-galactose (R00291, EC 5.1.3.2). Catalysed by UDP-glucose 4-epimerase: JY572_15520.
* cis-4-Hydroxy-D-proline <=> 1-Pyrroline-4-hydroxy-2-carboxylate. cis-4-Hydroxy-D-proline + Acceptor <=> 1-Pyrroline-4-hydroxy-2-carboxylate + Reduced acceptor (R11428, EC 1.5.99.-). Catalysed by D-hydroxyproline dehydrogenase subunit alpha: JY572_22560.
* 1,6-Anhydro-N-acetyl-beta-muramate <=> N-Acetylmuramic acid 6-phosphate. ATP + 1,6-Anhydro-N-acetyl-beta-muramate + H2O <=> ADP + N-Acetylmuramic acid 6-phosphate (R12755, EC 2.7.1.170). Catalysed by anhydro-N-acetylmuramic acid kinase: JY572_10940.
* dTDP-4-oxo-6-deoxy-D-glucose <=> dTDP-4-amino-4,6-dideoxy-D-galactose. dTDP-4-amino-4,6-dideoxy-D-galactose + 2-Oxoglutarate <=> dTDP-4-oxo-6-deoxy-D-glucose + L-Glutamate (R04438, EC 2.6.1.59). Catalysed by dTDP-4-amino-4,6-dideoxygalactose transaminase: rffA (JY572_35135).
* Prephenate <=> Phenylpyruvate. Prephenate <=> Phenylpyruvate + H2O + CO2 (R01373, EC 4.2.1.51). Catalysed by prephenate dehydratase: pheA (JY572_03100).
* 4-Aminobutanoate <=> Succinate semialdehyde. 4-Aminobutanoate + 2-Oxoglutarate <=> Succinate semialdehyde + L-Glutamate (R01648, EC 2.6.1.19). Catalysed by 4-aminobutyrate aminotransferase: JY572_16795.
* L-Arogenate <=> L-Phenylalanine. L-Arogenate <=> L-Phenylalanine + H2O + CO2 (R00691, EC 4.2.1.51). Catalysed by prephenate dehydratase: pheA.
* N-Acylsphingosine <=> Glucosylceramide. UDP-glucose + N-Acylsphingosine <=> UDP + Glucosylceramide (R01497, EC 2.4.1.80). Catalysed by ceramide glucosyltransferase: JY572_00355, JY572_22015.
* gamma-L-Glutamyl-L-cysteine <=> Glutathione. ATP + gamma-L-Glutamyl-L-cysteine + Glycine <=> ADP + Orthophosphate + Glutathione (R00497, EC 6.3.2.3). Catalysed by glutathione synthase: gshB (JY572_26605).
* Nitrite <=> Ammonia. Ammonia + 2 H2O + 6 Ferricytochrome c <=> Nitrite + 6 Ferrocytochrome c + 6 H+ (R05712, EC 1.7.2.2). Catalysed by cytochrome c nitrite reductase small subunit: nrfH (JY572_38310).
* Starch <=> D-Glucose 1-phosphate. Starch + Orthophosphate <=> Amylose + D-Glucose 1-phosphate (R02111, EC 2.4.1.1). Catalysed by glycogen phosphorylase: JY572_34845; 4-alpha-glucanotransferase: JY572_24000, JY572_31980.
* UDP-glucuronate <=> UDP-D-galacturonate (R01385, EC 5.1.3.6). Catalysed by UDP-glucuronate 4-epimerase: JY572_06995.
* UDP-N-acetyl-alpha-D-glucosamine <=> UDP-N-acetyl-D-mannosamine (R00420, EC 5.1.3.14). Catalysed by UDP-N-acetylglucosamine 2-epimerase (non-hydrolysing): wecB (JY572_20815).
* Hexadecanoic acid <=> Palmitoyl-CoA. ATP + Hexadecanoic acid + CoA <=> AMP + Palmitoyl-CoA + Diphosphate (R01280, EC 6.2.1.3). Catalysed by long-chain-fatty-acid---CoA ligase: JY572_04510.
* Ubiquinone + NADH + H+ => Ubiquinol + NAD+. Ubiquinone + NADH + H+ + 4 H+ <=> Ubiquinol + NAD+ + 4 H+ (R11945, EC 7.1.1.2). Catalysed by NADH-quinone oxidoreductase subunit E: JY572_20890; NADH-quinone oxidoreductase subunit F: nuoF (JY572_20895); NADH-quinone oxidoreductase subunit K: nuoK (JY572_20905); NADH-quinone oxidoreductase subunit M: JY572_20915; NADH-quinone oxidoreductase subunit N: JY572_20920.
* D-Ribose 5-phosphate <=> 5-Phospho-alpha-D-ribose 1-diphosphate. ATP + D-Ribose 5-phosphate <=> AMP + 5-Phospho-alpha-D-ribose 1-diphosphate (R01049, EC 2.7.6.1). Catalysed by ribose-phosphate pyrophosphokinase: JY572_28605, JY572_39465.
* Thiosulfate <=> Sulfate. Thiosulfate + 5 H2O + 8 Ferricytochrome c <=> 2 Sulfate + 8 Ferrocytochrome c + 10 H+ (R10151). Catalysed by S-sulfosulfanyl-L-cysteine sulfohydrolase: JY572_22725.
* 2-Oxoadipate <=> Glutaryl-CoA. 2-Oxoadipate + CoA + NAD+ <=> Glutaryl-CoA + CO2 + NADH + H+ (R01933, EC 1.2.1.-). Catalysed by dihydrolipoyl dehydrogenase: lpdA; 2-oxoglutarate dehydrogenase E2 component (dihydrolipoamide succinyltransferase): odhB.
* (3R)-3-Hydroxyoctadecanoyl-[acyl-carrier protein] <=> (2E)-Octadecenoyl-[acp]. (3R)-3-Hydroxyoctadecanoyl-[acyl-carrier protein] <=> (2E)-Octadecenoyl-[acp] + H2O (R07764, EC 2.3.1.-, 4.2.1.-). Catalysed by 3-hydroxyacyl-[acyl-carrier-protein] dehydratase: fabZ.
* CoA <=> Acyl-carrier protein. CoA + Apo-[acyl-carrier protein] <=> Adenosine 3',5'-bisphosphate + Acyl-carrier protein (R01625, EC 2.7.8.7). Catalysed by holo-[acyl-carrier protein] synthase: acpS (JY572_02405).
* Pantetheine 4'-phosphate <=> Dephospho-CoA. Dephospho-CoA + H2O <=> Pantetheine 4'-phosphate + AMP (R03036, EC 3.6.1.9). Catalysed by nucleoside triphosphate diphosphatase: mazG (JY572_00635).
* 3-Oxopropanoate <=> beta-Alanine. beta-Alanine + 2-Oxoglutarate <=> 3-Oxopropanoate + L-Glutamate (R00908, EC 2.6.1.19). Catalysed by 4-aminobutyrate aminotransferase: JY572_16795.
* L-Glutamate <=> L-Glutamine. L-Glutamine + H2O <=> L-Glutamate + Ammonia (R00256, EC 3.5.1.2, 6.3.5.5). Catalysed by glutaminase: glsA (JY572_08845); carbamoyl-phosphate synthase large subunit: carB; carbamoyl-phosphate synthase small subunit: carA.
* 2-Oxoglutarate <=> L-Glutamate. 2 L-Glutamate + NADP+ <=> L-Glutamine + 2-Oxoglutarate + NADPH + H+ (R00114, EC 1.4.1.13). Catalysed by glutamate synthase (NADPH) large chain: gltB.
* Glyoxylate <=> Glycolate. Glycolate + Acceptor <=> Glyoxylate + Reduced acceptor (R00476, EC 1.1.99.14). Catalysed by glycolate dehydrogenase FAD-linked subunit: JY572_09585, JY572_26905.
* Glycine <=> L-Threonine. L-Threonine <=> Glycine + Acetaldehyde (R00751, EC 4.1.2.48). Catalysed by threonine aldolase: ltaE (JY572_19095).
* Acetyl phosphate <=> Acetate. Acetyl phosphate + H2O <=> Acetate + Orthophosphate (R00317, EC 3.6.1.7). Catalysed by acylphosphatase: JY572_35860.
* Pyruvate <=> Acetyl-CoA. Pyruvate + CoA + NAD+ <=> Acetyl-CoA + CO2 + NADH + H+ (R00209, EC 1.2.1.104). Catalysed by pyruvate dehydrogenase E1 component subunit alpha: pdhA (JY572_11100); dihydrolipoyl dehydrogenase: lpdA.
* 3-Sulfino-L-alanine <=> Sulfur dioxide. 3-Sulfino-L-alanine <=> L-Alanine + Sulfur dioxide (R00863, EC 4.1.1.12). Catalysed by aspartate 4-decarboxylase: aspD (JY572_05255).
* L-Cysteine + [Enzyme]-cysteine <=> [Enzyme]-S-sulfanylcysteine. [Enzyme]-cysteine + L-Cysteine <=> [Enzyme]-S-sulfanylcysteine + L-Alanine (R07460, EC 2.8.1.7). Catalysed by cysteine desulfurase: JY572_09435, JY572_26180, JY572_39810.
* Phosphoenolpyruvate <=> Pyruvate. Nucleoside triphosphate + Pyruvate <=> NDP + Phosphoenolpyruvate (R02320, EC 2.7.1.40). Catalysed by pyruvate kinase: pyk.
* Oxaloacetate <=> L-Aspartate. L-Aspartate + H2O + Oxygen <=> Oxaloacetate + Ammonia + Hydrogen peroxide (R00357, EC 1.4.3.16). Catalysed by L-aspartate oxidase: nadB.
* 2-Oxoglutarate <=> Succinyl-CoA. 2-Oxoglutarate + CoA + NAD+ <=> Succinyl-CoA + CO2 + NADH + H+ (R08549, EC 1.2.1.105). Catalysed by 2-oxoglutarate dehydrogenase E1 component: JY572_33805; dihydrolipoyl dehydrogenase: lpdA; 2-oxoglutarate dehydrogenase E2 component (dihydrolipoamide succinyltransferase): odhB.
* D-Glutamate <=> D-Glutamine. D-Glutamine + H2O <=> D-Glutamate + Ammonia (R01579, EC 3.5.1.2). Catalysed by glutaminase: glsA.
* trans,trans-Farnesyl diphosphate <=> (1E,4S,5E,7R)-Germacra-1(10),5-dien-11-ol. trans,trans-Farnesyl diphosphate + H2O <=> (1E,4S,5E,7R)-Germacra-1(10),5-dien-11-ol + Diphosphate (R07647, EC 4.2.3.22). Catalysed by germacradienol/geosmin synthase: JY572_33295.
* 4-Hydroxybutanoic acid <=> Succinate semialdehyde. 4-Hydroxybutanoic acid + NAD+ <=> Succinate semialdehyde + NADH + H+ (R01644, EC 1.1.1.61). Catalysed by 4-hydroxybutyrate dehydrogenase: JY572_35910.
* 2-Methylpropanoyl-CoA <=> 2-Methylprop-2-enoyl-CoA. 2-Methylpropanoyl-CoA + Acceptor <=> 2-Methylprop-2-enoyl-CoA + Reduced acceptor (R02661, EC 1.3.8.7). Catalysed by acyl-CoA dehydrogenase: JY572_09100.
* 3-(4-Hydroxyphenyl)pyruvate <=> (S)-4-Hydroxymandelate. 3-(4-Hydroxyphenyl)pyruvate + Oxygen <=> (S)-4-Hydroxymandelate + CO2 (R06632, EC 1.13.11.46). Catalysed by 4-hydroxymandelate synthase: hppD (JY572_08610).
* 4-Hydroxyphenylacetate <=> 3,4-Dihydroxyphenylacetate. 4-Hydroxyphenylacetate + Oxygen + NADH + H+ <=> 3,4-Dihydroxyphenylacetate + NAD+ + H2O (R02698, EC 1.14.14.9). Catalysed by anthranilate 3-monooxygenase (FAD) / 4-hydroxyphenylacetate 3-monooxygenase: JY572_02720.
* Itaconate <=> Itaconyl-CoA. ATP + Itaconate + CoA <=> ADP + Orthophosphate + Itaconyl-CoA (R02404, EC 6.2.1.5). Catalysed by succinyl-CoA synthetase alpha subunit: sucD; succinyl-CoA synthetase beta subunit: sucC.
* 2-Aminomuconate <=> gamma-Oxalocrotonate. 2-Aminomuconate + H2O <=> gamma-Oxalocrotonate + Ammonia (R03887, EC 3.5.99.5). Catalysed by 2-aminomuconate deaminase: JY572_21855.
